One subsystem of Path2Models BMID000000141848, a genome-scale metabolic model of Jannaschia sp. (strain CCS1): 3 reactions and 4 genes.
The model assigns no subsystems; reactions are grouped by the KEGG pathway of their KEGG reaction, so a group may be only a fragment of its pathway. Arrows are two-way because the pipeline did not curate directions.

1. Glutathione: 15-HPETE oxidoreductase, EC 1.11.1.9
   15(S)-HPETE(1-) + 2 glutathione <=> glutathione disulfide(2-) + H2O + 15(S)-HETE(1-)  (intracellular)
   Genes: Jann_3273

2. Glutathione: 5-HPETE oxidoreductase, EC 1.11.1.9
   2 glutathione + 5(S)-HPTE <=> glutathione disulfide(2-) + H2O + 5-hydroxy-6E,8Z,11Z,14Z-icosatetraenoate  (intracellular)
   Genes: Jann_3273

3. (5-Glutamyl)-peptide:amino-acid 5-glutamyltransferase, EC 2.3.2.2
   H(+) + an L-amino acid + leukotriene C4 <=> 5-L-glutamyl amino acid + leukotriene D4  (intracellular)
   Genes: Jann_2637 or Jann_4054 or MetaCyc_GI1R_4106_MONOMER

Genes: Jann_3273, Jann_2637, Jann_4054, MetaCyc_GI1R_4106_MONOMER

Subsystem: Arachidonic acid metabolism